bsubtilis (hollowjellyfish0405/GEM-Analysis-gapseq-AlphaGEM-Zebrafish): acetoacetate degradation (to acetyl CoA)
Organism: an organism or community that the file does not name
3 reactions and 6 genes.

- 2 Acetyl-CoA ⇌ CoA + Acetoacetyl-CoA in the cytosol. Acetyl-CoA:acetyl-CoA C-acetyltransferase (EC 2.3.1.16, 2.3.1.9), encoded by sp_O32177_O32177 or sp_P45855_P45855.
- Acetoacetate + Butyryl-CoA ⇌ Acetoacetyl-CoA + Butyrate in the cytosol. Butanoyl-CoA:acetoacetate CoA-transferase (EC 2.8.3.9), encoded by (sp_O34466_O34466 or sp_P42316_P42316) and sp_P42315_P42315.
- Acetyl-CoA + Butyryl-CoA ⇌ CoA + 3-Oxohexanoyl-CoA in the cytosol. butanoyl-CoA:acetyl-CoA C-butanoyltransferase (EC 2.3.1.9, 2.3.1.16), encoded by (sp_O32177_O32177 and sp_P45855_P45855) or sp_O07618_O07618.